One subsystem of Path2Models BMID000000140463, a genome-scale metabolic model of Ralstonia metallidurans (strain CH34 / ATCC 43123 / DSM 2839): 26 reactions and 28 genes.
The model assigns no subsystems; reactions are grouped by the KEGG pathway of their KEGG reaction, so a group may be only a fragment of its pathway. Arrows are two-way because the pipeline did not curate directions.

reaction | equation | compartment | EC | gene rule | PMID
5,10-Methylenetetrahydrofolate:dUMP C-methyltransferase | (6R)-5,10-methylenetetrahydrofolate + dUMP <=> dTMP + dihydrofolate(2-) | intracellular | 2.1.1.45 | Rmet_2568 or MetaCyc_GJ5G_2739_MONOMER | -
5,6,7,8-tetrahydrofolate:NAD+ oxidoreductase | H(+) + NADH(2-) + dihydrofolate(2-) <=> (6S)-5,6,7,8-tetrahydrofolate + NAD(+) | intracellular | 1.5.1.3 | Rmet_2569 | -
dihydrofolate:NAD+ oxidoreductase | H(+) + NADH(2-) + folate <=> dihydrofolate(2-) + NAD(+) | intracellular | 1.5.1.3 | Rmet_2569 | -
5,6,7,8-tetrahydrofolate:NADP+ oxidoreductase | H(+) + dihydrofolate(2-) + NADPH <=> NADP(+) + (6S)-5,6,7,8-tetrahydrofolate | intracellular | 1.5.1.3 | Rmet_2569 or MetaCyc_GJ5G_2740_MONOMER | -
dihydrofolate:NADP+ oxidoreductase | H(+) + NADPH + folate <=> dihydrofolate(2-) + NADP(+) | intracellular | 1.5.1.3 | Rmet_2569 | -
5-methyltetrahydrofolate:NADP+ oxidoreductase | H(+) + (6R)-5,10-methylenetetrahydrofolate + NADPH <=> 5-methyltetrahydrofolate(2-) + NADP(+) | intracellular | 1.5.1.20, 1.7.99.5 | Rmet_0172 or Rmet_2988 | -
5-Methyltetrahydrofolate:L-homocysteine S-methyltransferase | L-methionine zwitterion + (6S)-5,6,7,8-tetrahydrofolate <=> homocysteine zwitterion + 5-methyltetrahydrofolate(2-) | intracellular | 2.1.1.13, 2.1.1.14 | Rmet_0087 or Rmet_0088 or Rmet_4564 or Rmet_5073 or MetaCyc_GJ5G_90_MONOMER | -
5-methyltetrahydrofolate:NAD+ oxidoreductase | H(+) + NADH(2-) + (6R)-5,10-methylenetetrahydrofolate <=> 5-methyltetrahydrofolate(2-) + NAD(+) | intracellular | 1.5.1.20 | Rmet_0172 or Rmet_2988 or MetaCyc_GJ5G_3191_MONOMER or MetaCyc_GJ5G_175_MONOMER | -
5-methyltetrahydrofolate:ferredoxin oxidoreductase | 2 H(+) + 2 reduced ferredoxin + (6R)-5,10-methylenetetrahydrofolate <=> 2 oxidized ferredoxin + 5-methyltetrahydrofolate(2-) | intracellular | 1.5.7.1 | Rmet_0172 or Rmet_2988 or MetaCyc_GJ5G_3191_MONOMER | -
Trimethylsulfonium:tetrahydrofolate N-methyltransferase | H(+) + 5-methyltetrahydrofolate(2-) + dimethyl sulfide <=> trimethylsulfonium + (6S)-5,6,7,8-tetrahydrofolate | intracellular | 2.1.1.19 | - | -
10-Formyltetrahydrofolate:5'-phosphoribosylglycinamide formyltransferase | H(+) + N(2)-formyl-N(1)-(5-phospho-D-ribosyl)glycinamide(2-) + (6S)-5,6,7,8-tetrahydrofolate <=> 10-formyltetrahydrofolate(2-) + N(1)-(5-phospho-D-ribosyl)glycinamide(1-) | intracellular | 2.1.2.2 | Rmet_1820 or Rmet_2878 or Rmet_0427 or MetaCyc_GJ5G_3073_MONOMER | -
10-Formyltetrahydrofolate:5'-phosphoribosyl-5-amino-4-imidazolecarboxamide formyltransferase | 10-formyltetrahydrofolate(2-) + 5-amino-1-(5-phospho-D-ribosyl)imidazole-4-carboxamide(2-) <=> 5-formamido-1-(5-phospho-D-ribosyl)imidazole-4-carboxamide(2-) + (6S)-5,6,7,8-tetrahydrofolate | intracellular | 2.1.2.3 | Rmet_0427 or Rmet_1820 or Rmet_2878 or MetaCyc_GJ5G_443_MONOMER | -
5,10-Methylenetetrahydrofolate:glycine hydroxymethyltransferase | (6R)-5,10-methylenetetrahydrofolate + H2O + glycine <=> L-serine + (6S)-5,6,7,8-tetrahydrofolate | intracellular | 2.1.2.1 | Rmet_2680 or Rmet_3480 or MetaCyc_GJ5G_2861_MONOMER | -
S-aminomethyldihydrolipoylprotein:(6S)-tetrahydrofolate aminomethyltransferase (ammonia-forming) | NH4(+) + dihydrolipoylprotein + (6R)-5,10-methylenetetrahydrofolate <=> (6S)-5,6,7,8-tetrahydrofolate + S(8)-aminomethyldihydrolipoylprotein | intracellular | 2.1.2.10 | Rmet_3480 or Rmet_2680 | -
10-Formyltetrahydrofolate amidohydrolase | H2O + 10-formyltetrahydrofolate(2-) <=> H(+) + formate + (6S)-5,6,7,8-tetrahydrofolate | intracellular | 3.5.1.10 | Rmet_2236 or MetaCyc_GJ5G_2376_MONOMER | -
Formate:tetrahydrofolate ligase (ADP-forming) | ATP + formate + (6S)-5,6,7,8-tetrahydrofolate <=> 10-formyltetrahydrofolate(2-) + ADP + phosphate | intracellular | 3.5.4.9, 6.3.4.3 | Rmet_0427 or Rmet_1820 or Rmet_2878 | -
5,10-Methenyltetrahydrofolate 5-hydrolase (decyclizing) | H2O + (6R)-5,10-methenyltetrahydrofolate <=> H(+) + 10-formyltetrahydrofolate(2-) | intracellular | 3.5.4.9, 6.3.4.3 | Rmet_1192 or MetaCyc_GJ5G_1246_MONOMER | -
10-Formyltetrahydrofolate:L-methionyl-tRNA N-formyltransferase | (6S)-5,6,7,8-tetrahydrofolate + N-formylmethionyl-tRNA(fMet) <=> 10-formyltetrahydrofolate(2-) + Met-tRNA(Met) | intracellular | 2.1.2.9 | Rmet_3564 or Rmet_4591 | -
R04326 | H2O + N(1)-(5-phospho-D-ribosyl)glycinamide(1-) + (6R)-5,10-methenyltetrahydrofolate <=> 2 H(+) + N(2)-formyl-N(1)-(5-phospho-D-ribosyl)glycinamide(2-) + (6S)-5,6,7,8-tetrahydrofolate | intracellular | 2.1.2.2 | Rmet_1820 or Rmet_2878 | -
5,6,7,8-tetrahydrofolate:NAD+ oxidoreductase | 2 H(+) + 2 NADH(2-) + folate <=> (6S)-5,6,7,8-tetrahydrofolate + 2 NAD(+) | intracellular | 1.5.1.3 | Rmet_2569 | -
5,10-methylenetetrahydrofolate:NAD+ oxidoreductase | (6R)-5,10-methylenetetrahydrofolate + NAD(+) <=> NADH(2-) + (6R)-5,10-methenyltetrahydrofolate | intracellular | 1.5.1.15, 1.5.1.5 | Rmet_1192 or MetaCyc_GJ5G_1246_MONOMER | -
5,10-methylenetetrahydrofolate:NADP+ oxidoreductase | (6R)-5,10-methylenetetrahydrofolate + NADP(+) <=> (6R)-5,10-methenyltetrahydrofolate + NADPH | intracellular | 1.5.1.5 | Rmet_1192 or MetaCyc_GJ5G_1246_MONOMER | -
S-Aminomethyldihydrolipoylprotein:(6S)-tetrahydrofolate aminomethyltransferase (ammonia-forming) | H2O + (6R)-5,10-methenyltetrahydrofolate <=> H(+) + 5-Formyltetrahydrofolate | intracellular | 2.1.2.10 | Rmet_3480 | -
5,6,7,8-tetrahydrofolate:NADP+ oxidoreductase | 2 H(+) + 2 NADPH + folate <=> 2 NADP(+) + (6S)-5,6,7,8-tetrahydrofolate | intracellular | 1.5.1.3 | Rmet_2569 | -
5-Formiminotetrahydrofolate:L-glutamate N-formiminotransferase | L-glutamate + 5-formimidoyltetrahydrofolate(2-) <=> N-formimidoyl-L-glutamate(1-) + (6S)-5,6,7,8-tetrahydrofolate | intracellular | 2.1.2.5, 4.3.1.4 | Rmet_5045 | -
5,10-Methylenetetrahydrofolate:D-alanine 2-hydroxymethyltransferase | D-alanine zwitterion + (6R)-5,10-methylenetetrahydrofolate + H2O <=> 2-methylserine zwitterion + (6S)-5,6,7,8-tetrahydrofolate | intracellular | 2.1.2.7 | Rmet_2680 or Rmet_3480 | -

Genes: Rmet_1820, Rmet_2878, Rmet_0427, MetaCyc_GJ5G_3073_MONOMER, MetaCyc_GJ5G_443_MONOMER, Rmet_2568, MetaCyc_GJ5G_2739_MONOMER, Rmet_2680, Rmet_3480, MetaCyc_GJ5G_2861_MONOMER, Rmet_0087, Rmet_0088, Rmet_4564, Rmet_5073, MetaCyc_GJ5G_90_MONOMER, Rmet_2236, MetaCyc_GJ5G_2376_MONOMER, Rmet_2569, MetaCyc_GJ5G_2740_MONOMER, Rmet_0172, Rmet_2988, MetaCyc_GJ5G_3191_MONOMER, MetaCyc_GJ5G_175_MONOMER, Rmet_1192, MetaCyc_GJ5G_1246_MONOMER, Rmet_3564, Rmet_4591, Rmet_5045

Subsystem: One carbon pool by folate